One subsystem of KBase model GCF_000444995.1, a genome-scale metabolic model of Paracoccus aminophilus JCM 7686: 15 reactions and 15 genes.
The model file names no subsystems; reactions are grouped by the subsystem or pathway that their identifiers have in BiGG, VMH, KEGG or MetaCyc, so a group may be only a fragment of its pathway.

1. acetyl-CoA:L-serine O-acetyltransferase, EC 2.3.1.30
   Acetyl-CoA + L-Serine => CoA + O-Acetyl-L-serine  (cytosol)
   Genes: JCM7686_RS20090 and JCM7686_RS02840 and JCM7686_RS05855

2. O3-acetyl-L-serine:hydrogen-sulfide 2-amino-2-carboxyethyltransferase, EC 2.5.1.47, 2.5.1.65
   H2S + O-Acetyl-L-serine => Acetate + L-Cysteine  (cytosol)
   Genes: JCM7686_RS05010 or JCM7686_RS20990

3. S-Adenosyl-L-homocysteine homocysteinylribohydrolase, EC 3.2.2.9
   H2O + S-Adenosyl-homocysteine <=> Adenine + S-Ribosylhomocysteine  (cytosol)
   Genes: JCM7686_RS04530

4. Methylthioadenosine methylthioribohydrolase, EC 3.2.2.16, 3.2.2.9
   H2O + 5-Methylthioadenosine <=> Adenine + 5-Methylthio-D-ribose  (cytosol)
   Genes: JCM7686_RS04530

5. O-acetyl-L-homoserine:hydrogen sulfide S-(3-amino-3-carboxypropyl)transferase, EC 2.5.1.49, 4.2.99.10
   H2S + O-Acetyl-L-homoserine => Acetate + Homocysteine  (cytosol)
   Genes: JCM7686_RS04055 and JCM7686_RS04565

6. 5-Methyltetrahydropteroyltri-L-glutamate:L-homocysteine S-methyltransferase, EC 2.1.1.14
   Homocysteine + 5-Methyltetrahydropteroyltri-L-glutamate <=> L-Methionine + Tetrahydropteroyltri-L-glutamate  (cytosol)
   Genes: JCM7686_RS07005

7. ATP:L-methionine S-adenosyltransferase, EC 2.5.1.6
   H2O + ATP + L-Methionine => Phosphate + PPi + S-Adenosyl-L-methionine + H+  (cytosol)
   Genes: JCM7686_RS05295

8. S-adenosyl-L-methionine carboxy-lyase [(5-deoxy-5-adenosyl)(3-aminopropyl)methylsulfonium-forming], EC 4.1.1.50
   S-Adenosyl-L-methionine + H+ => CO2 + S-Adenosylmethioninamine  (cytosol)

9. S-Adenosylmethioninamine:putrescine 3-aminopropyltransferase, EC 2.5.1.16
   Putrescine + S-Adenosylmethioninamine => H+ + 5-Methylthioadenosine + Spermidine  (cytosol)
   Genes: JCM7686_RS01645

10. L-methionine:oxidized-thioredoxin S-oxidoreductase, EC 1.8.4.13, 1.8.4.14
   H2O + L-Methionine + trdox <=> L-Methionine S-oxide + trdrd  (cytosol)
   Genes: JCM7686_RS01910

11. O-acetyl-L-homoserine acetate-lyase (L-homocysteine forming)
   H2S2O3 + O-Acetyl-L-homoserine + trdrd => Acetate + H+ + Sulfite + Homocysteine + trdox  (cytosol)
   Genes: JCM7686_RS04055 and JCM7686_RS04565

12. 5-Methyltetrahydrofolate:L-homocysteine S-methyltransferase, EC 2.1.1.13
   Homocysteine + 5-Methyltetrahydrofolate <=> L-Methionine + Tetrahydrofolate  (cytosol)
   Genes: JCM7686_RS12210

13. S-Adenosyl-L-homocysteine hydrolase, EC 3.3.1.1
   H2O + S-Adenosyl-homocysteine <=> Homocysteine + Adenosine  (cytosol)
   Genes: JCM7686_RS21225

14. Succinyl-CoA:L-homoserine O-succinyltransferase, EC 2.3.1.46
   Succinyl-CoA + L-Homoserine => CoA + O-Succinyl-L-homoserine  (cytosol)
   Genes: JCM7686_RS03180

15. O4-succinyl-L-homoserine:hydrogen sulfide S-(3-amino-3-carboxypropyl)transferase, EC 2.5.1.-, 2.5.1.48
   H2S + O-Succinyl-L-homoserine => Succinate + Homocysteine  (cytosol)
   Genes: JCM7686_RS04055

Genes: JCM7686_RS20090, JCM7686_RS02840, JCM7686_RS05855, JCM7686_RS04530, JCM7686_RS05010, JCM7686_RS20990, JCM7686_RS04055, JCM7686_RS04565, JCM7686_RS07005, JCM7686_RS05295, JCM7686_RS01910, JCM7686_RS12210, JCM7686_RS01645, JCM7686_RS21225, JCM7686_RS03180

Subsystem: Cysteine and methionine metabolism